Propanoate metabolism in Listeria fleischmannii 1991
Subsystem of 1430899.3 (emmamglass/ProbioticsAndWomensHealth), a genome-scale metabolic model of Listeria fleischmannii 1991. It holds 9 reactions and 12 genes.
The model file names no subsystems; reactions are grouped by the subsystem or pathway that their identifiers have in BiGG, VMH, KEGG or MetaCyc, so a group may be only a fragment of its pathway.
The model names genes by KEGG entries, such as cml:BN424_615. These are probably homologs, not this organism's own genes.

- 2-Hydroxybutyrate + NAD <=> 2-Oxobutyrate + NADH + H+ in the cytosol. 2-Hydroxybutyrate:NAD+ oxidoreductase (EC 1.1.1.27), encoded by cml:BN424_615 or lmo:lmo1534 or lmo:lmo0210.
- CoA + 2-Oxobutyrate <=> Formate + Propionyl-CoA in the cytosol. 2-Oxobutanoate formate lyase (EC 2.3.1.-, 2.3.1.54), encoded by lwe:lwe1422.
- CoA + Propionyladenylate <=> AMP + H+ + Propionyl-CoA in the cytosol. Propionyladenylate:Coa Propionyltransferase (EC 6.2.1.1, 6.2.1.17), encoded by lmos:LMOSLCC7179_2692 or llm:llmg_0627.
- Phosphate + Propionyl-CoA <=> CoA + Propionyl phosphate in the cytosol. PTAALT-RXN (EC 2.3.1.-, 2.3.1.222, 2.3.1.8), encoded by lwe:lwe2124.
- ATP + Propionate <=> Propionyl phosphate + ADP in the cytosol. ATP:propanoate phosphotransferase (EC 2.7.2.1, 2.7.2.15), encoded by lmoq:LM6179_2332 or achr:C2U31_11105.
- Propionate + ATP => Propionyladenylate + PPi in the cytosol. ATP:propanoate adenyltransferase (EC 6.2.1.1, 6.2.1.17), encoded by lmos:LMOSLCC7179_2692 or llm:llmg_0627.
- 1,2-Propanediol + NAD <=> NADH + H+ + L-Lactaldehyde in the cytosol. Propane-1,2-diol:NAD+ oxidoreductase (EC 1.1.1.77), encoded by lgz:NCTC10812_00426.
- Glycerone-phosphate => Phosphate + 2-Oxopropanal in the cytosol. Glycerone-Phosphate Phosphate-Lyase (Methylglyoxal-Forming) (EC 4.2.3.3), encoded by lwi:UE46_06970.
- NADPH + H+ + 2-Oxopropanal <=> Acetol + NADP in the cytosol. R02528 (EC 1.1.1.-), encoded by lwi:UE46_13795.